ModelinRefCondition (SystemsBioinformatics/cbmpy): Carbon fixation
Organism: Synechocystis sp. PCC 6803
6 reactions and 9 genes.

1. phosphoribulokinase, EC 2.7.1.19
   ATP + D-Ribulose 5-phosphate -> ADP + H+ + D-Ribulose 1,5-bisphosphate  (cytosol)
   Genes: sll1525

2. Ribulose-bisphosphate carboxylase, EC 4.1.1.39
   O2 + D-Ribulose 1,5-bisphosphate -> 2 H+ + 3-Phospho-D-glycerate + 2-Phosphoglycolate  (cytosol)
   Genes: (slr0009) and (slr0012)

3. ribulose-bisphosphate carboxylase, EC 4.1.1.39
   CO2 + H2O + D-Ribulose 1,5-bisphosphate -> 2 H+ + 2 3-Phospho-D-glycerate  (cytosol)
   Genes: (slr0009) and (slr0012)

4. glyceraldehyde-3-phosphate dehydrogenase (NAD(P)+) (phosphorylating), EC 1.2.1.59
   H+ + NADPH + 3-Phospho-D-glyceroyl phosphate -> NADP+ + Phosphate + Glyceraldehyde 3-phosphate  (cytosol)
   Genes: sll1342

5. aspartate transaminase, EC 2.6.1.1
   2-Oxoglutarate + L-Aspartate <-> L-Glutamate + Oxaloacetate  (cytosol)
   Genes: (sll0402) or (sll0480) or (slr0036)

6. sedoheptulose-bisphosphatase, EC 3.1.3.37
   H2O + Sedoheptulose 1,7-bisphosphate -> Phosphate + Sedoheptulose 7-phosphate  (cytosol)
   Genes: (slr0952) or (slr2094)